A KEGG organism pathway
Organism: Actinoplanes sp. OR16 (Prokaryotes > Bacteria > Actinomycetota > Actinoplanes)
The steps and any description are KEGG's general ones. This genome's genes are matched to them by orthology.
Only part of this genome's gene assignments is listed here.

Reactions
  2-[(L-Alanin-3-ylcarbamoyl)methyl]-2-hydroxybutanedioate => 2-[(2-Aminoethylcarbamoyl)methyl]-2-hydroxybutanedioate. 2-[(L-Alanin-3-ylcarbamoyl)methyl]-2-hydroxybutanedioate <=> 2-[(2-Aminoethylcarbamoyl)methyl]-2-hydroxybutanedioate + CO2 (R12309, EC 4.1.1.117). Catalysed by 2-[(L-alanin-3-ylcarbamoyl)methyl]-2-hydroxybutanedioate decarboxylase: lysA_2 (ACTI_63320).
  Cadaverine + FADH2 + Oxygen <=> N-Hydroxycadaverine + FAD + H2O (R13598, EC 1.14.13.-). Catalysed by putrescine/cadaverine/1,3-diaminopropane N-hydroxylase: ACTI_07780.

Other genes on the map
  ACTI_07790: lysine decarboxylase [K28682; EC 4.1.1.18]

Name of this pathway: Biosynthesis of various siderophores - Actinoplanes sp. OR16
KEGG pathway acte00975
Class: Metabolism > Biosynthesis of other secondary metabolites
